Mada106 (Talon-Jost/SynCom): sucrose degradation III (sucrose invertase)
Organism: an organism or community that the file does not name
8 reactions and 6 genes.

1. sucrose glucohydrolase (rxn00575_c0), EC 3.2.1.20
   H2O + Sucrose -> D-Glucose + D-Fructose  (cytosol)
   Genes: gnl_DSMZ_unitig_0_quiver_consensus_1512483_1513994 or gnl_DSMZ_unitig_0_quiver_consensus_2127741_2129282

2. ATP:D-glucose 6-phosphotransferase (rxn00216_c0), EC 2.7.1.1, 2.7.1.2
   D-Glucose + ATP -> H+ + ADP + D-glucose-6-phosphate  (cytosol)
   Genes: gnl_DSMZ_unitig_0_quiver_consensus_1349361_1350293 or gnl_DSMZ_unitig_0_quiver_consensus_1350302_1351264 or gnl_DSMZ_unitig_0_quiver_consensus_1507176_1506424 or gnl_DSMZ_unitig_0_quiver_consensus_1870085_1870753

3. D-glucose-6-phosphate aldose-ketose-isomerase (rxn00558_c0), EC 5.3.1.9
   D-glucose-6-phosphate <-> D-fructose-6-phosphate  (cytosol)

4. beta-D-Glucose 6-phosphate ketol-isomerase (rxn02380_c0), EC 5.3.1.9
   beta-D-Glucose 6-phosphate <-> D-fructose-6-phosphate  (cytosol)

5. alpha-D-Glucose 6-phosphate ketol-isomerase (rxn01977_c0), EC 5.3.1.9
   D-glucose-6-phosphate <-> beta-D-Glucose 6-phosphate  (cytosol)

6. ATP:beta-D-glucose 6-phosphotransferase (rxn01169_c0), EC 2.7.1.1, 2.7.1.2
   beta-D-Glucose + ATP -> H+ + ADP + beta-D-Glucose 6-phosphate  (cytosol)
   Genes: gnl_DSMZ_unitig_0_quiver_consensus_1349361_1350293 or gnl_DSMZ_unitig_0_quiver_consensus_1350302_1351264 or gnl_DSMZ_unitig_0_quiver_consensus_1507176_1506424 or gnl_DSMZ_unitig_0_quiver_consensus_1870085_1870753

7. ATP:alpha-D-glucose 6-phosphotransferase (rxn15249_c0), EC 2.7.1.1, 2.7.1.2
   ATP + ALPHA-D-GLUCOSE -> H+ + ADP + 6-O-phosphonato-alpha-D-glucopyranose  (cytosol)
   Genes: gnl_DSMZ_unitig_0_quiver_consensus_1349361_1350293 or gnl_DSMZ_unitig_0_quiver_consensus_1350302_1351264 or gnl_DSMZ_unitig_0_quiver_consensus_1507176_1506424 or gnl_DSMZ_unitig_0_quiver_consensus_1870085_1870753

8. alpha-D-Glucose 6-phosphate ketol-isomerase (rxn15364_c0), EC 5.3.1.9
   6-O-phosphonato-alpha-D-glucopyranose <-> 6-O-phosphonato-beta-D-fructofuranose  (cytosol)